One subsystem of AGORA2 Salmonella enterica subsp enterica serovar Agona str 66 F 99, a genome-scale metabolic model of Salmonella enterica subsp enterica serovar Agona str 66 F 99, version 2.01: 19 reactions and 18 genes.

1. 1-deoxy-D-xylulose 5-phosphate synthase, EC 4.1.3.37
   Glyceraldehyde 3-phosphate + H+ + Pyruvate => CO2 + 1-deoxy-D-xylulose 5-phosphate  (cytosol)
   Genes: 1265634.3.2097.peg

2. 1-deoxy-D-xylulose reductoisomerase, reversible, EC 1.1.1.267
   1-deoxy-D-xylulose 5-phosphate + H+ + NADPH <=> 2-C-methyl-D-erythritol 4-phosphate + NADP+  (cytosol)
   Genes: SA66_RS20370 or WP_000811905.1

3. 2-C-methyl-D-erythritol 4-phosphate cytidylyltransferase, EC 2.7.7.60
   2-C-methyl-D-erythritol 4-phosphate + CTP + H+ => 4-(cytidine 5-diphospho)-2-C-methyl-D-erythritol + Diphosphate  (cytosol)
   Genes: WP_000741640.1 or SA66_RS00565

4. 4-(cytidine 5-diphospho)-2-C-methyl-D-erythritol kinase, EC 2.7.1.148
   4-(cytidine 5-diphospho)-2-C-methyl-D-erythritol + ATP => 2-phospho-4-(cytidine 5-diphospho)-2-C-methyl-D-erythritol + ADP + H+  (cytosol)
   Genes: SA66_RS05790

5. 2-C-methyl-D-erythritol 2,4-cyclodiphosphate synthase, EC 4.6.1.12
   2-phospho-4-(cytidine 5-diphospho)-2-C-methyl-D-erythritol => 2-C-methyl-D-erythritol 2,4-cyclodiphosphate + CMP  (cytosol)
   Genes: WP_001219244.1 or SA66_RS00570

6. 2C-methyl-D-erythritol 2,4 cyclodiphosphate dehydratase, EC 1.17.7.1
   2-C-methyl-D-erythritol 2,4-cyclodiphosphate + NADH => 1-hydroxy-2-methyl-2-(E)-butenyl 4-diphosphate + H2O + NAD+  (cytosol)
   Genes: SA66_RS08580

7. 1-hydroxy-2-methyl-2-(E)-butenyl 4-diphosphate reductase (dmpp), EC 1.17.1.2
   1-hydroxy-2-methyl-2-(E)-butenyl 4-diphosphate + H+ + NADH => Dimethylallyl diphosphate + H2O + NAD+  (cytosol)
   Genes: WP_001166428.1 or SA66_RS17030

8. Dimethylallyl-diphosphate:aspulvinone-E dimethylallyltransferase
   Aspulvinone E + 2 Dimethylallyl diphosphate <=> Aspulvinone H + 2 Diphosphate  (cytosol)
   Genes: SA66_RS05985

9. 4-hydroxy-3-methylbut-2-enyl diphosphate reductase (NADP), reversible, EC 1.17.1.2
   1-hydroxy-2-methyl-2-(E)-butenyl 4-diphosphate + H+ + NADPH <=> Dimethylallyl diphosphate + H2O + NADP+  (cytosol)
   Genes: WP_001166428.1 or SA66_RS17030

10. dimethylallyl-diphosphate:leachianone-G 2-dimethylallyltransferase
   Dimethylallyl diphosphate + Leachianone G <=> Diphosphate + Sophoraflavanone G  (cytosol)
   Genes: SA66_RS21670

11. dimethylallyl-diphosphate:naringenin 8-dimethylallyltransferase
   Dimethylallyl diphosphate + Naringenin <=> Flavaprenin + Diphosphate  (cytosol)
   Genes: SA66_RS14010 or WP_000139636.1

12. 1-hydroxy-2-methyl-2-(E)-butenyl 4-diphosphate reductase (ipdp), EC 1.17.1.2
   1-hydroxy-2-methyl-2-(E)-butenyl 4-diphosphate + H+ + NADH => H2O + Isopentenyl diphosphate + NAD+  (cytosol)
   Genes: WP_001166428.1 or SA66_RS17030

13. geranylgeranyltranstransferase, EC 2.5.1.81
   2-trans,6-trans,10-trans-geranylgeranyl diphosphate(3-) + Isopentenyl diphosphate => all-trans-Pentaprenyl diphosphate + Diphosphate  (cytosol)
   Genes: SA66_RS03680 or WP_001047354.1

14. trans-pentaprenyltranstransferase, EC 2.5.1.90
   Isopentenyl diphosphate + all-trans-Pentaprenyl diphosphate => all-trans-Hexaprenyl diphosphate + Diphosphate  (cytosol)
   Genes: SA66_RS03680 or WP_001047354.1

15. trans-hexaprenyltranstransferase, EC 2.5.1.30
   all-trans-Hexaprenyl diphosphate + Isopentenyl diphosphate => all-trans-Heptaprenyl diphosphate + Diphosphate  (cytosol)
   Genes: SA66_RS03680 or WP_001047354.1

16. all-trans-Heptaprenyltransferase, EC 2.5.1.90
   all-trans-Heptaprenyl diphosphate + Isopentenyl diphosphate => all-trans-Octaprenyl diphosphate + Diphosphate  (cytosol)
   Genes: SA66_RS03680 or WP_001047354.1

17. isopentenyl-diphosphateNAD(P)+ oxidoreductase, EC 1.17.1.2
   1-hydroxy-2-methyl-2-(E)-butenyl 4-diphosphate + H+ + NADPH => H2O + Isopentenyl diphosphate + NADP+  (cytosol)
   Genes: WP_001166428.1 or SA66_RS17030

18. S-prenyl-L-cysteine:oxygen oxidoreductase
   H2O + O2 + Prenyl-L-cysteine => L-cysteine + Hydrogen peroxide + Prenal  (cytosol)
   Genes: WP_000051466.1

19. solanesyl-diphosphate:4-hydroxybenzoate nonaprenyltransferase
   4-hydroxybenzoate + all-trans-Nonaprenyl diphosphate; solanesyl diphosphate <=> Nonaprenyl-4-hydroxybenzoate + Diphosphate  (cytosol)
   Genes: SA66_RS05985

Genes: SA66_RS05790, SA66_RS05985, WP_001166428.1, SA66_RS17030, SA66_RS20370, WP_000811905.1, 1265634.3.2097.peg, SA66_RS03680, WP_001047354.1, SA66_RS21670, SA66_RS08580, WP_001219244.1, SA66_RS00570, WP_000741640.1, SA66_RS00565, SA66_RS14010, WP_000139636.1, WP_000051466.1

Subsystem: Terpenoid backbone biosynthesis